AGORA2 Sarcina nov ERR2221381: Pyrimidine catabolism
Organism: Sarcina nov ERR2221381
13 reactions and 10 genes.

1. Cytosine Deaminase (CSND), EC 3.5.4.1
   cytosine + H2O + H+ -> Ammonium + uracil  (cytosol)
   Genes: ERR2221381.contigs.RAST.CDS.1501 or ERR2221381.contigs.RAST.CDS.3205

2. Pyrimidine-Nucleoside Phosphorylase (Uracil) (PYNP2r), EC 2.4.2.2, 2.4.2.3
   phosphate + Uridine <-> alpha-D-Ribose 1-phosphate + uracil  (cytosol)
   Genes: ERR2221381.contigs.RAST.CDS.630 or ERR2221381.contigs.RAST.CDS.551

3. pyrimidine nucleoside phosphorylase cytosine (PYNP1r), EC 2.4.2.2
   cytosine + alpha-D-Ribose 1-phosphate <-> Cytidine + phosphate  (cytosol)
   Genes: ERR2221381.contigs.RAST.CDS.630 or ERR2221381.contigs.RAST.CDS.551

4. Cytidine Deaminase (CYTD), EC 3.5.4.5
   Cytidine + H2O + H+ -> Ammonium + Uridine  (cytosol)
   Genes: ERR2221381.contigs.RAST.CDS.2097 or ERR2221381.contigs.RAST.CDS.2419

5. DCMP Deaminase (DCMPDA), EC 3.5.4.12
   dCMP + H2O + H+ <-> dUMP + Ammonium  (cytosol)
   Genes: ERR2221381.contigs.RAST.CDS.3526

6. 5-Nucleotidase (dUMP) (NTD1), EC 3.1.3.5, 3.1.3.89
   dUMP + H2O -> Deoxyuridine + phosphate  (cytosol)
   Genes: ERR2221381.contigs.RAST.CDS.1133 or ERR2221381.contigs.RAST.CDS.155

7. DUTP Diphosphatase (DUTPDP), EC 3.6.1.-, 3.6.1.23, 3.6.1.9
   dUTP + H2O -> dUMP + H+ + Diphosphate  (cytosol)
   Genes: ERR2221381.contigs.RAST.CDS.1541

8. 5-Methylcytosine aminohydrolase (MCSNAH1r), EC 3.5.4.1
   5-Methylcytosine + H2O + H+ -> Ammonium + Thymine  (cytosol)
   Genes: ERR2221381.contigs.RAST.CDS.1501 or ERR2221381.contigs.RAST.CDS.3205

9. 5-Nucleotidase (UMP) (NTD2), EC 3.1.3.5
   H2O + UMP -> phosphate + Uridine  (cytosol)
   Genes: ERR2221381.contigs.RAST.CDS.1133

10. 5-Nucleotidase (dCMP) (NTD3), EC 3.1.3.5, 3.1.3.89
   dCMP + H2O -> Deoxycytidine + phosphate  (cytosol)
   Genes: ERR2221381.contigs.RAST.CDS.1133

11. Deoxycytidine Deaminase (DCYTD), EC 3.5.4.5
   Deoxycytidine + H2O + H+ -> Deoxyuridine + Ammonium  (cytosol)
   Genes: ERR2221381.contigs.RAST.CDS.2419 or ERR2221381.contigs.RAST.CDS.2097

12. 5-Nucleotidase (CMP) (NTD4), EC 3.1.3.5, 3.1.3.91
   CMP + H2O -> Cytidine + phosphate  (cytosol)
   Genes: ERR2221381.contigs.RAST.CDS.1133

13. 5-Nucleotidase (dTMP) (NTD5), EC 3.1.3.35, 3.1.3.5, 3.1.3.89
   dTMP + H2O -> phosphate + Thymidine  (cytosol)
   Genes: ERR2221381.contigs.RAST.CDS.1133

Genes: ERR2221381.contigs.RAST.CDS.1501, ERR2221381.contigs.RAST.CDS.3205, ERR2221381.contigs.RAST.CDS.2097, ERR2221381.contigs.RAST.CDS.2419, ERR2221381.contigs.RAST.CDS.3526, ERR2221381.contigs.RAST.CDS.1541, ERR2221381.contigs.RAST.CDS.1133, ERR2221381.contigs.RAST.CDS.155, ERR2221381.contigs.RAST.CDS.630, ERR2221381.contigs.RAST.CDS.551